iRS1563 (opencobra/m_model_collection): Tropane, piperidine and pyridine alkaloid biosynthesis
Organism: Zea mays
6 reactions and 6 genes.
The model file names no subsystems; reactions are grouped by the subsystem or pathway that their identifiers have in BiGG, VMH, KEGG or MetaCyc, so a group may be only a fragment of its pathway.

1. pseudotropine:NADP+ 3-oxidoreductase (R02832_c)
   NADPH + Tropinone + H+ -> Tropine + NADP+  (cytoplasm)
   Genes: LOC100279194 and LOC103646525

2. acetyl-CoA:tropine O-acetyltransferase (R06735_c)
   Tropine + Acetyl-CoA -> Acetyltropine + CoA  (cytoplasm)
   Genes: LOC732816

3. primary-amine oxidase (R04027_c)
   N-Methylputrescine + Oxygen -> H2O2 + NH3 + 1-Methylpyrrolinium  (cytoplasm)
   Genes: LOC100216599

4. acetyl-CoA:pseudotropine O-acetyltransferase (R06736_c)
   Pseudotropine + Acetyl-CoA -> Acetylpseudotropine + CoA  (cytoplasm)
   Genes: LOC100191987

5. primary-amine oxidase (R06740_c)
   H2O + Oxygen + Cadaverine -> 5-Aminopentanal + H2O2 + NH3  (cytoplasm)
   Genes: LOC100281747

6. rxn04572 (R06741_c)
   5-Aminopentanal <-> Piperideine  (cytoplasm)